Glutamate metabolism in Salmonella enterica subsp enterica serovar Montevideo str SARB30
Subsystem of AGORA2 Salmonella enterica subsp enterica serovar Montevideo str SARB30, a genome-scale metabolic model of Salmonella enterica subsp enterica serovar Montevideo str SARB30, version 2.01. It holds 12 reactions and 21 genes.

reaction | equation | compartment | EC | gene rule | PMID
D-Glutamate hydro-lyase (cyclizing) | D-Glutamate <-> 5-Oxo-D-proline + Water | cytosol | - | SEEM030_RS24520 | -
glutamate racemase | D-Glutamate <-> L-glutamate | cytosol | 5.1.1.3 | 749947.3.3101.peg | -
L-Alanine Transaminase | 2-Oxoglutarate + L-alanine <-> L-glutamate + Pyruvate | cytosol | 2.6.1.2 | 749947.3.125.peg | -
ATP:L-glutamate 1-phosphotransferase | ATP + L-glutamate + proton <-> ADP + L-Glutamyl 1-phosphate | cytosol | - | WP_000111274.1 or SEEM030_RS28375 | -
Glutamine Synthetase | ATP + L-glutamate + Ammonium -> ADP + L-glutamine + proton + hydrogenphosphate | cytosol | 6.3.1.2 | 749947.3.3231_18.peg | -
glutaminase | L-glutamine + Water -> L-glutamate + Ammonium | cytosol | 1.4.1.13, 1.4.7.1, 3.5.1.2, 3.5.1.38, 4.3.3.6, 6.3.4.2, 6.3.5.2, 6.3.5.4, 6.3.5.5 | 749947.3.2789.peg | -
Glutamate Decarboxylase | L-glutamate + proton -> 4-Aminobutanoate + Carbon dioxide | cytosol | 4.1.1.15 | WP_000978689.1 or WP_001278580.1 | -
4-aminobutyrate transaminase | 4-Aminobutanoate + 2-Oxoglutarate -> L-glutamate + Succinic semialdehyde | cytosol | 2.6.1.19 | SEEM030_RS45420 | -
L-Glutamate:NADP+ oxidoreductase (transaminating) | 2 L-glutamate + Nicotinamide adenine dinucleotide phosphate <-> 2-Oxoglutarate + L-glutamine + proton + Nicotinamide adenine dinucleotide phosphate - reduced | cytosol | 1.4.1.13 | (SEEM030_RS37245 or SEEM030_RS29885) and (SEEM030_RS29890 or SEEM030_RS43430 or SEEM030_RS24465) | -
glutamate synthase (NADH2) | 2-Oxoglutarate + L-glutamine + proton + Nicotinamide adenine dinucleotide - reduced -> 2 L-glutamate + Nicotinamide adenine dinucleotide | cytosol | 1.4.1.13 | 749947.3.1174_1.peg or 749947.3.1175_2.peg or 749947.3.4034_2.peg | -
1-pyrroline-5-carboxylate dehydrogenase | 1-Pyrroline-5-carboxylate + 2 Water + Nicotinamide adenine dinucleotide -> L-glutamate + proton + Nicotinamide adenine dinucleotide - reduced | cytosol | 1.5.1.12 | SEEM030_RS33470 or SEEM030_RS46550 or SEEM030_RS0123795 | -
1-pyrroline-5-carboxylate dehydrogenase | L-Glutamate 5-semialdehyde + Water + Nicotinamide adenine dinucleotide -> L-glutamate + 2 proton + Nicotinamide adenine dinucleotide - reduced | cytosol | 1.5.1.12 | SEEM030_RS46550 or SEEM030_RS0123795 or SEEM030_RS33470 | -

Genes: SEEM030_RS45420, 749947.3.125.peg, WP_000111274.1, SEEM030_RS28375, 749947.3.3231_18.peg, WP_000978689.1, WP_001278580.1, SEEM030_RS24520, 749947.3.2789.peg, SEEM030_RS37245, SEEM030_RS29885, SEEM030_RS29890, SEEM030_RS43430, SEEM030_RS24465, 749947.3.3101.peg, 749947.3.1174_1.peg, 749947.3.1175_2.peg, 749947.3.4034_2.peg, SEEM030_RS33470, SEEM030_RS46550, SEEM030_RS0123795